De Novo Triacylglycerol Biosynthesis TG(20:0/18:3(9Z,12Z,15Z)/22:0) (SMP0019341, PW020216)

Organism: Homo sapiens
Category: Metabolite Pathway / Metabolic

Summary:
A triglyceride (TG, triacylglycerol, TAG, or triacylglyceride) is an ester derived from glycerol and three fatty acids. Triglycerides are the main constituents of body fat in humans and other animals, as well as vegetable fat. They are also present in the blood to enable the bidirectional transference of adipose fat and blood glucose from the liver, and are a major component of human skin oils. (Wikipedia) De novo biosynthesis of triglycerides is also known as the phosphatidic acid pathway, and it is mainly associated with the liver and adipose tissue. All membrane-localized enzymes are coloured dark green in the image. First, dihydroxyacetone phosphate (or glycerone phosphate) from glycolysis is used by the cytosolic enzyme glycerol-3-phosphate dehydrogenase [NAD(+)] to synthesize sn-glycerol 3-phosphate. Second, the mitochondrial outer membrane enzyme glycerol-3-phosphate acyltransferase esterifies an acyl-group to the sn-1 position of sn-glycerol 3-phosphate to form 1-acyl-sn-glycerol 3-phosphate (lysophosphatidic acid or LPA). The next three steps are localized to the endoplasmic reticulum membrane. The enzyme 1-acyl-sn-glycerol-3-phosphate acyltransferase converts LPA into phosphatidic acid (1,2-diacyl-sn-glycerol 3-phosphate) by esterifying an acyl-group to the sn-2 position of the glycerol backbone. Next, magnesium-dependent phosphatidate phosphatase catalyzes the conversion of phosphatidic acid into diacylglycerol. Last, the enzyme diacylglycerol O-acyltransferase synthesizes triacylglycerol from diacylglycerol and a fatty acyl-CoA.

Reactions and transport:
1. NADH + Dihydroxyacetone phosphate + Hydrogen Ion => NAD + Glycerol 3-phosphate; catalysed by Glycerol-3-phosphate dehydrogenase [NAD(+)], cytoplasmic (GPD1)
2. Eicosanoyl-CoA + Glycerol 3-phosphate => Coenzyme A + LPA(20:0/0:0); catalysed by Glycerol-3-phosphate acyltransferase 1, mitochondrial (GPAM)
3. LPA(20:0/0:0) + alpha-Linolenoyl-CoA => Coenzyme A + PA(20:0/18:3(9Z,12Z,15Z)); catalysed by 1-acyl-sn-glycerol-3-phosphate acyltransferase alpha (AGPAT1)
4. Water + PA(20:0/18:3(9Z,12Z,15Z)) => DG(20:0/18:3(9Z,12Z,15Z)/0:0) + Phosphate; catalysed by Phosphatidate phosphatase LPIN1 (LPIN1)
5. DG(20:0/18:3(9Z,12Z,15Z)/0:0) + Docosanoyl-CoA => Coenzyme A + TG(20:0/18:3(9Z,12Z,15Z)/22:0); catalysed by Diacylglycerol O-acyltransferase 1 (DGAT1)

Linked pathways:
Glycolysis via Dihydroxyacetone phosphate

Proteins:
Glycerol-3-phosphate acyltransferase 1, mitochondrial (GPAM, Q9HCL2); Glycerol-3-phosphate dehydrogenase [NAD(+)], cytoplasmic (GPD1, P21695); 1-acyl-sn-glycerol-3-phosphate acyltransferase alpha (AGPAT1, Q99943); Diacylglycerol O-acyltransferase 1 (DGAT1, O75907); Phosphatidate phosphatase LPIN1 (LPIN1, Q14693)

Metabolites:
Coenzyme A; DG(20:0/18:3(9Z,12Z,15Z)/0:0); Dihydroxyacetone phosphate; Docosanoyl-CoA; Eicosanoyl-CoA; Glycerol 3-phosphate; Hydrogen Ion; LPA(20:0/0:0); NAD; NADH; PA(20:0/18:3(9Z,12Z,15Z)); Phosphate; TG(20:0/18:3(9Z,12Z,15Z)/22:0); Water; alpha-Linolenoyl-CoA

References:
PMID 18238778, PMID 21873652, PMID 16214399, PMID 8944226, PMID 24549054, PMID 7772607, PMID 14702039, PMID 17974005